Microbial metabolism in diverse environments - Burkholderia thailandensis USAMRU Malaysia #20 (part 2 of 3)
KEGG pathway bthm01120
Organism: Burkholderia thailandensis USAMRU Malaysia #20 (Prokaryotes > Bacteria > Betaproteobacteria > Burkholderia)
The steps and any description are KEGG's general ones. This genome's genes are matched to them by orthology.
Only part of this genome's gene assignments is listed here.

[Further reactions]
* Delta1-Piperideine-2-carboxylate <=> L-Pipecolate. L-Pipecolate + NADP+ <=> Delta1-Piperideine-2-carboxylate + NADPH + H+ (R02203, EC 1.5.1.1, 1.5.1.21). Catalysed by delta1-piperideine-2-carboxylate reductase: BTRA_4743; 1-piperideine-2-carboxylate/1-pyrroline-2-carboxylate reductase [NAD(P)H]: BTRA_4218.
* L-2-Aminoadipate 6-semialdehyde <=> L-2-Aminoadipate (R13037). Catalysed by L-aminoadipate-semialdehyde dehydrogenase: BTRA_3682.
* Glycine <=> L-Serine. 5,10-Methylenetetrahydrofolate + Glycine + H2O <=> Tetrahydrofolate + L-Serine (R00945, EC 2.1.2.1). Catalysed by glycine hydroxymethyltransferase: BTRA_1278, glyA2 (BTRA_3816).
* Hydroxypyruvate <=> D-Glycerate. D-Glycerate + NAD+ <=> Hydroxypyruvate + NADH + H+ (R01388, EC 1.1.1.81). Catalysed by glyoxylate/hydroxypyruvate/2-ketogluconate reductase: BTRA_1617, ghrB (BTRA_2256); glyoxylate/hydroxypyruvate reductase: ghrA (BTRA_265).
* D-Glycerate <=> 2-Phospho-D-glycerate. D-Glycerate + ATP <=> 2-Phospho-D-glycerate + ADP (R08572, EC 2.7.1.165). Catalysed by glycerate 2-kinase: BTRA_2079, BTRA_5257.
* 2-Phospho-D-glycerate <=> Phosphoenolpyruvate. 2-Phospho-D-glycerate <=> Phosphoenolpyruvate + H2O (R00658, EC 4.2.1.11). Catalysed by enolase 1/2/3: eno (BTRA_1819).
* trans-Cinnamate <=> cis-3-(3-Carboxyethenyl)-3,5-cyclohexadiene-1,2-diol. trans-Cinnamate + Oxygen + NADH + H+ <=> cis-3-(3-Carboxyethenyl)-3,5-cyclohexadiene-1,2-diol + NAD+ (R06783, EC 1.14.12.19). Catalysed by 3-phenylpropionate/trans-cinnamate dioxygenase ferredoxin reductase component: BTRA_4184; 3-phenylpropionate/trans-cinnamate dioxygenase ferredoxin component: BTRA_4172.
* trans-3-Hydroxycinnamate <=> trans-2,3-Dihydroxycinnamate. trans-3-Hydroxycinnamate + Oxygen + NADH + H+ <=> trans-2,3-Dihydroxycinnamate + H2O + NAD+ (R06787, EC 1.14.13.127). Catalysed by 3-(3-hydroxy-phenyl)propionate hydroxylase: BTRA_1295.
* p-Tolualdehyde <=> Toluate. p-Tolualdehyde + NADP+ + H2O <=> Toluate + NADPH + H+ (R05289, EC 1.2.1.28). Catalysed by benzaldehyde dehydrogenase (NAD): BTRA_3310.
* 2-Methylbenzaldehyde <=> o-Toluate. 2-Methylbenzaldehyde + NADP+ + H2O <=> o-Toluate + NADPH + H+ (R05663, EC 1.2.1.28). Catalysed by benzaldehyde dehydrogenase (NAD): BTRA_3310.
* 3-Methylbenzaldehyde <=> m-Methylbenzoate. 3-Methylbenzaldehyde + NADP+ + H2O <=> m-Methylbenzoate + NADPH + H+ (R05664, EC 1.2.1.28). Catalysed by benzaldehyde dehydrogenase (NAD): BTRA_3310.
* Acetate <=> Acetyl-CoA. ATP + Acetate + CoA <=> AMP + Diphosphate + Acetyl-CoA (R00235, EC 6.2.1.1). Catalysed by acetyl-CoA synthetase: BTRA_2688, BTRA_3710, BTRA_3880, acs (BTRA_4686).
* 10-Formyltetrahydrofolate <=> 5,10-Methenyltetrahydrofolate. 5,10-Methenyltetrahydrofolate + H2O <=> 10-Formyltetrahydrofolate + H+ (R01655, EC 3.5.4.9). Catalysed by methylenetetrahydrofolate dehydrogenase (NADP+) / methenyltetrahydrofolate cyclohydrolase: BTRA_1786.
* 5,10-Methenyltetrahydrofolate <=> 5,10-Methylenetetrahydrofolate. 5,10-Methylenetetrahydrofolate + NADP+ <=> 5,10-Methenyltetrahydrofolate + NADPH (R01220, EC 1.5.1.5). Catalysed by methylenetetrahydrofolate dehydrogenase (NADP+) / methenyltetrahydrofolate cyclohydrolase: BTRA_1786.
* 5,10-Methylenetetrahydrofolate <=> 5-Methyltetrahydrofolate. 5-Methyltetrahydrofolate + NAD+ <=> 5,10-Methylenetetrahydrofolate + NADH + H+ (R07168, EC 1.5.1.54). Catalysed by methylenetetrahydrofolate reductase (NADH): metF (BTRA_710).
* 5-Aminopentanal <=> 5-Aminopentanoate. 5-Aminopentanal + NAD+ + H2O <=> 5-Aminopentanoate + NADH + H+ (R12215, EC 1.2.1.19). Catalysed by aminobutyraldehyde dehydrogenase: prr (BTRA_4764).
* (2R)-3-Sulfolactate <=> 3-Sulfopyruvate. (2R)-3-Sulfolactate + NAD+ <=> 3-Sulfopyruvate + NADH + H+ (R07136, EC 1.1.1.37). Catalysed by malate dehydrogenase: mdh.
* D-Galactonate <=> 2-Dehydro-3-deoxy-D-galactonate. D-Galactonate <=> 2-Dehydro-3-deoxy-D-galactonate + H2O (R03033, EC 4.2.1.6). Catalysed by galactonate dehydratase: dgoD (BTRA_3433).
* L-Aspartate <=> 4-Phospho-L-aspartate. ATP + L-Aspartate <=> ADP + 4-Phospho-L-aspartate (R00480, EC 2.7.2.4). Catalysed by aspartate kinase: BTRA_1909.
* 4-Phospho-L-aspartate <=> L-Aspartate 4-semialdehyde. L-Aspartate 4-semialdehyde + Orthophosphate + NADP+ <=> 4-Phospho-L-aspartate + NADPH + H+ (R02291, EC 1.2.1.11). Catalysed by aspartate-semialdehyde dehydrogenase: asd (BTRA_5729).
* D-Altronate <=> 2-Dehydro-3-deoxy-D-gluconate. D-Altronate <=> 2-Dehydro-3-deoxy-D-gluconate + H2O (R01540, EC 4.2.1.7). Catalysed by altronate dehydratase large subunit: BTRA_4075.
* 2-Dehydro-3-deoxy-D-gluconate <=> 2-Dehydro-3-deoxy-6-phospho-D-gluconate. ATP + 2-Dehydro-3-deoxy-D-gluconate <=> ADP + 2-Dehydro-3-deoxy-6-phospho-D-gluconate (R01541, EC 2.7.1.45). Catalysed by 2-dehydro-3-deoxygluconokinase: BTRA_2218, BTRA_2254.
* 3-Oxopropanoate <=> Acetyl-CoA. 3-Oxopropanoate + CoA + NAD+ <=> Acetyl-CoA + CO2 + NADH + H+ (R00705, EC 1.2.1.18, 1.2.1.27). Catalysed by malonate-semialdehyde dehydrogenase (acetylating) / methylmalonate-semialdehyde dehydrogenase: mmsA (BTRA_3881), mmsA (BTRA_4024), mmsA (BTRA_555).
* 3-Oxopropanoate <=> Acetyl-CoA. 3-Oxopropanoate + CoA + NADP+ <=> Acetyl-CoA + CO2 + NADPH + H+ (R00706, EC 1.2.1.18). Catalysed by malonate-semialdehyde dehydrogenase (acetylating) / methylmalonate-semialdehyde dehydrogenase: mmsA.
* D-Fructose 6-phosphate <=> D-Fructose 1,6-bisphosphate. ATP + D-Fructose 6-phosphate <=> ADP + D-Fructose 1,6-bisphosphate (R00756, EC 2.7.1.11). Catalysed by 6-phosphofructokinase 2: BTRA_5468.
* (S)-Malate <=> Pyruvate + CO2. (S)-Malate + NADP+ <=> Pyruvate + CO2 + NADPH + H+ (R00216, EC 1.1.1.40). Catalysed by malate dehydrogenase (oxaloacetate-decarboxylating)(NADP+): BTRA_1091, BTRA_771.
* Benzaldehyde <=> Benzoate. Benzaldehyde + NAD+ + H2O <=> Benzoate + NADH + H+ (R01419, EC 1.2.1.28). Catalysed by benzaldehyde dehydrogenase (NAD): BTRA_3310.
* Nitrate <=> Nitrite. Nitrate + Hydroquinone <=> Nitrite + Quinone + H2O (R09497, EC 1.7.5.1). Catalysed by nitrate reductase / nitrite oxidoreductase, alpha subunit: BTRA_1779, BTRA_4383; nitrate reductase / nitrite oxidoreductase, beta subunit: narH; nitrate reductase gamma subunit: narI.
* Thiosulfate <=> Tetrathionate. 2 Thiosulfate + 2 Ferricytochrome c <=> Tetrathionate + 2 Ferrocytochrome c (R00029, EC 1.8.2.2). Catalysed by thiosulfate dehydrogenase: BTRA_5706, BTRA_5707.
* Acetaldehyde <=> Acetate. Acetaldehyde + NAD+ + H2O <=> Acetate + NADH + H+ (R00710, EC 1.2.1.3). Catalysed by aldehyde dehydrogenase (NAD+): BTRA_2229, BTRA_3141.
* Acetaldehyde <=> Acetate. Acetaldehyde + NADP+ + H2O <=> Acetate + NADPH + H+ (R00711, EC 1.2.1.-). Catalysed by aldehyde dehydrogenase: acoD (BTRA_634).
* Glycolate <=> Glyoxylate. Glycolate + NADP+ <=> Glyoxylate + NADPH + H+ (R00465, EC 1.1.1.79). Catalysed by glyoxylate/hydroxypyruvate/2-ketogluconate reductase: BTRA_1617, ghrB; glyoxylate/hydroxypyruvate reductase: ghrA.
* Glycolate <=> Glyoxylate. Glycolate + Oxygen <=> Glyoxylate + Hydrogen peroxide (R00475, EC 1.1.3.15). Catalysed by glycolate dehydrogenase FAD-linked subunit: BTRA_1191; glycolate dehydrogenase FAD-binding subunit: BTRA_1190; glycolate dehydrogenase iron-sulfur subunit: BTRA_1189.
* Glycolate <=> Glyoxylate. Glycolate + Acceptor <=> Glyoxylate + Reduced acceptor (R00476, EC 1.1.99.14). Catalysed by glycolate dehydrogenase FAD-linked subunit: BTRA_1191; glycolate dehydrogenase FAD-binding subunit: BTRA_1190; glycolate dehydrogenase iron-sulfur subunit: BTRA_1189.
* Succinate <=> Succinyl-CoA. Succinyl-CoA + Acetate <=> Acetyl-CoA + Succinate (R10343, EC 2.8.3.18). Catalysed by succinyl-CoA:acetate CoA-transferase: BTRA_4575.
* Fumarate + Acetoacetate <=> 4-Fumarylacetoacetate. Acetoacetate + Fumarate <=> 4-Fumarylacetoacetate + H2O (R01364, EC 3.7.1.2). Catalysed by fumarylacetoacetase: fahA (BTRA_1299); fumarylacetoacetate (FAA) hydrolase: BTRA_217.
* (S)-Malate <=> Glyoxylate. (S)-Malate + CoA <=> Acetyl-CoA + H2O + Glyoxylate (R00472, EC 2.3.3.9). Catalysed by malate synthase: aceB (BTRA_1958), glcB (BTRA_4732).
* Pyruvate <=> Phosphoenolpyruvate. ATP + Pyruvate <=> ADP + Phosphoenolpyruvate (R00200, EC 2.7.1.40). Catalysed by pyruvate kinase: pyk (BTRA_3352), pyk (BTRA_5258).
* Phosphoenolpyruvate <=> 3-Phosphonopyruvate (R00661, EC 5.4.2.9). Catalysed by phosphoenolpyruvate phosphomutase: aepX (BTRA_4580).
* 3-Phosphonopyruvate <=> Phosphonoacetaldehyde. 3-Phosphonopyruvate <=> Phosphonoacetaldehyde + CO2 (R04053, EC 4.1.1.82). Catalysed by phosphonopyruvate decarboxylase: aepY (BTRA_4581).
* Phosphonoacetaldehyde <=> Phosphonoacetate. Phosphonoacetaldehyde + NAD+ + H2O <=> Phosphonoacetate + NADH + H+ (R04251, EC 1.2.1.-). Catalysed by phosphonoacetaldehyde dehydrogenase: phnY (BTRA_4720).
* Phosphonoacetate <=> Acetate. Phosphonoacetate + H2O <=> Acetate + Orthophosphate (R00318, EC 3.11.1.2). Catalysed by phosphonoacetate hydrolase: phnA (BTRA_4721).
* Pyruvate <=> Acetyl-CoA. Pyruvate + CoA + NAD+ <=> Acetyl-CoA + CO2 + NADH + H+ (R00209, EC 1.2.1.104). Catalysed by pyruvate dehydrogenase E1 component subunit alpha: pdhA (BTRA_3711); pyruvate dehydrogenase E1 component subunit beta: pDH2 (BTRA_3712); pyruvate dehydrogenase E1 component: aceE (BTRA_1789), aceE (BTRA_5723); dihydrolipoyl dehydrogenase: lpdA (BTRA_1791), lpdA (BTRA_2509), lpdA (BTRA_4977); pyruvate dehydrogenase E2 component (dihydrolipoyllysine-residue acetyltransferase): aceF (BTRA_1790), BTRA_3713.
* Pyruvate + Succinate semialdehyde <=> 2,4-Dihydroxyhept-2-enedioate. Succinate semialdehyde + Pyruvate <=> 2,4-Dihydroxyhept-2-enedioate (R01647, EC 4.1.2.52). Catalysed by 4-hydroxy-2-oxoheptanedioate aldolase: hpaI (BTRA_3951).
* Succinate semialdehyde <=> Succinate. Succinate semialdehyde + NAD+ + H2O <=> Succinate + NADH + H+ (R00713, EC 1.2.1.16). Catalysed by succinate-semialdehyde dehydrogenase / glutarate-semialdehyde dehydrogenase: gabD.
* Succinate semialdehyde <=> Succinate. Succinate semialdehyde + NADP+ + H2O <=> Succinate + NADPH + H+ (R00714, EC 1.2.1.16, 1.2.1.79). Catalysed by succinate-semialdehyde dehydrogenase / glutarate-semialdehyde dehydrogenase: gabD.
* (S)-3-Hydroxybutanoyl-CoA <=> Acetoacetyl-CoA. (S)-3-Hydroxybutanoyl-CoA + NADP+ <=> Acetoacetyl-CoA + NADPH + H+ (R01976, EC 1.1.1.157). Catalysed by 3-hydroxybutyryl-CoA dehydrogenase: BTRA_5394.
* 4-Methylcatechol <=> 3-Methyl-cis,cis-hexadienedioate. 4-Methylcatechol + Oxygen <=> 3-Methyl-cis,cis-hexadienedioate (R05299, EC 1.13.11.1). Catalysed by catechol 1,2-dioxygenase: catA.
* 3-Methyl-cis,cis-hexadienedioate <=> 3-Methylmuconolactone (R09229, EC 5.5.1.1). Catalysed by muconate cycloisomerase: catB.
* Oxaloacetate <=> Phosphoenolpyruvate. GTP + Oxaloacetate <=> GDP + Phosphoenolpyruvate + CO2 (R00431, EC 4.1.1.32). Catalysed by phosphoenolpyruvate carboxykinase (GTP): BTRA_2814.
* Oxaloacetate <=> Phosphoenolpyruvate. ITP + Oxaloacetate <=> IDP + Phosphoenolpyruvate + CO2 (R00726, EC 4.1.1.32). Catalysed by phosphoenolpyruvate carboxykinase (GTP): BTRA_2814.
* L-Glutamate <=> L-Glutamine. 2 L-Glutamate + NADP+ <=> L-Glutamine + 2-Oxoglutarate + NADPH + H+ (R00114, EC 1.4.1.13). Catalysed by glutamate synthase (NADPH) large chain: BTRA_871; glutamate synthase (NADPH) small chain: gltD.
* L-Glutamate <=> 2-Oxoglutarate. L-Glutamate + NAD+ + H2O <=> 2-Oxoglutarate + Ammonia + NADH + H+ (R00243, EC 1.4.1.3). Catalysed by glutamate dehydrogenase (NAD(P)+): BTRA_1125.
* 2-Oxoglutarate <=> Succinyl-CoA. 2-Oxoglutarate + CoA + NAD+ <=> Succinyl-CoA + CO2 + NADH + H+ (R08549, EC 1.2.1.105). Catalysed by 2-oxoglutarate dehydrogenase E1 component: sucA (BTRA_2511); dihydrolipoyl dehydrogenase: lpdA; 2-oxoglutarate dehydrogenase E2 component (dihydrolipoamide succinyltransferase): sucB (BTRA_2510).
* 4-Aminobutanoate <=> Succinate semialdehyde. 4-Aminobutanoate + 2-Oxoglutarate <=> Succinate semialdehyde + L-Glutamate (R01648, EC 2.6.1.19). Catalysed by 4-aminobutyrate aminotransferase: gabT (BTRA_4790).
* L-Glutamate <=> L-Glutamyl-tRNA(Glu). tRNA(Glu) + L-Glutamate + ATP <=> L-Glutamyl-tRNA(Glu) + Diphosphate + AMP (R05578, EC 6.1.1.17). Catalysed by glutamyl-tRNA synthetase: gltX (BTRA_1948).
* L-Glutamyl-tRNA(Glu) <=> (S)-4-Amino-5-oxopentanoate. L-Glutamyl-tRNA(Glu) + NADPH + H+ <=> (S)-4-Amino-5-oxopentanoate + tRNA(Glu) + NADP+ (R04109, EC 1.2.1.70). Catalysed by glutamyl-tRNA reductase: hemA (BTRA_968).
* (S)-4-Amino-5-oxopentanoate <=> 5-Aminolevulinate. 5-Aminolevulinate <=> (S)-4-Amino-5-oxopentanoate (R02272, EC 5.4.3.8). Catalysed by glutamate-1-semialdehyde 2,1-aminomutase: hemL (BTRA_1442), BTRA_4930.
* 5-Aminolevulinate <=> Porphobilinogen. 2 5-Aminolevulinate <=> Porphobilinogen + 2 H2O (R00036, EC 4.2.1.24). Catalysed by porphobilinogen synthase: BTRA_846.
* Porphobilinogen <=> Hydroxymethylbilane. 4 Porphobilinogen + H2O <=> Hydroxymethylbilane + 4 Ammonia (R00084, EC 2.5.1.61). Catalysed by hydroxymethylbilane synthase: hemC (BTRA_3146).
* Hydroxymethylbilane <=> Uroporphyrinogen III. Hydroxymethylbilane <=> Uroporphyrinogen III + H2O (R03165, EC 4.2.1.75). Catalysed by uroporphyrinogen III methyltransferase / synthase: BTRA_3145.
* Uroporphyrinogen III <=> Precorrin 2. 2 S-Adenosyl-L-methionine + Uroporphyrinogen III <=> 2 S-Adenosyl-L-homocysteine + Precorrin 2 (R03194, EC 2.1.1.107). Catalysed by uroporphyrin-III C-methyltransferase: cobA (BTRA_3198), cobA (BTRA_4466); uroporphyrinogen III methyltransferase / synthase: BTRA_3145.
* Isocitrate <=> Glyoxylate. Isocitrate <=> Succinate + Glyoxylate (R00479, EC 4.1.3.1). Catalysed by isocitrate/methylisocitrate lyase: aceA.
* 3-Phospho-D-glycerate <=> 3-Phosphonooxypyruvate. 3-Phospho-D-glycerate + NAD+ <=> 3-Phosphonooxypyruvate + NADH + H+ (R01513, EC 1.1.1.95). Catalysed by D-3-phosphoglycerate dehydrogenase / 2-oxoglutarate reductase: BTRA_2895, BTRA_3774, BTRA_647.
* Glycerone phosphate <=> Methylglyoxal. Glycerone phosphate <=> Methylglyoxal + Orthophosphate (R01016, EC 4.2.3.3). Catalysed by methylglyoxal synthase: mgsA (BTRA_2987).
* D-Ribose 5-phosphate <=> 5-Phospho-alpha-D-ribose 1-diphosphate. ATP + D-Ribose 5-phosphate <=> AMP + 5-Phospho-alpha-D-ribose 1-diphosphate (R01049, EC 2.7.6.1). Catalysed by ribose-phosphate pyrophosphokinase: prs (BTRA_105), prs (BTRA_3700).
* D-Lysine <=> 6-Amino-2-oxohexanoate. D-Lysine + 2-Oxo acid <=> 6-Amino-2-oxohexanoate + D-Amino acid (R02851, EC 2.6.1.21). Catalysed by D-alanine transaminase: BTRA_198.
* Delta1-Piperideine-2-carboxylate <=> L-Pipecolate. L-Pipecolate + NAD+ <=> Delta1-Piperideine-2-carboxylate + NADH + H+ (R02201, EC 1.5.1.1). Catalysed by 1-piperideine-2-carboxylate/1-pyrroline-2-carboxylate reductase [NAD(P)H]: BTRA_4218.
* L-Serine <=> O-Acetyl-L-serine. L-Serine + Acetyl-CoA <=> O-Acetyl-L-serine + CoA (R00586, EC 2.3.1.30). Catalysed by serine O-acetyltransferase: cysE (BTRA_1900), BTRA_5092.
* L-Serine <=> 5,10-Methylenetetrahydromethanopterin. L-Serine + 5,6,7,8-Tetrahydromethanopterin <=> 5,10-Methylenetetrahydromethanopterin + Glycine + H2O (R09099, EC 2.1.2.1). Catalysed by glycine hydroxymethyltransferase: BTRA_1278, glyA2.
* 2-Phospho-D-glycerate <=> 3-Phospho-D-glycerate (R01518, EC 5.4.2.11). Catalysed by 2,3-bisphosphoglycerate-dependent phosphoglycerate mutase: gpmA (BTRA_164); 2,3-bisphosphoglycerate-dependent phosphoglycerate mutase: BTRA_1144.
* alpha-D-Glucose 6-phosphate <=> beta-D-Fructose 6-phosphate (R02740, EC 5.3.1.9). Catalysed by glucose-6-phosphate isomerase: BTRA_2093.
* Toluate <=> cis-1,2-Dihydroxy-4-methylcyclohexa-3,5-diene-1-carboxylate. Toluate + Oxygen + NADPH + H+ <=> cis-1,2-Dihydroxy-4-methylcyclohexa-3,5-diene-1-carboxylate + NADP+ (R05291, EC 1.14.12.-). Catalysed by benzoate/toluate 1,2-dioxygenase subunit alpha: benA; benzoate/toluate 1,2-dioxygenase subunit beta: benB; benzoate/toluate 1,2-dioxygenase reductase component: benC.
* cis-1,2-Dihydroxy-4-methylcyclohexa-3,5-diene-1-carboxylate <=> 4-Methylcatechol. cis-1,2-Dihydroxy-4-methylcyclohexa-3,5-diene-1-carboxylate + NADP+ <=> 4-Methylcatechol + CO2 + NADPH + H+ (R05293, EC 1.3.1.67). Catalysed by dihydroxycyclohexadiene carboxylate dehydrogenase: BTRA_5521.
* Homogentisate <=> 4-Maleylacetoacetate. Homogentisate + Oxygen <=> 4-Maleylacetoacetate (R02519, EC 1.13.11.5). Catalysed by homogentisate 1,2-dioxygenase: hmgA (BTRA_1298).
* 4-Maleylacetoacetate <=> 4-Fumarylacetoacetate (R03181, EC 5.2.1.2). Catalysed by maleylacetoacetate isomerase: maiA (BTRA_113).
* 3-Fumarylpyruvate <=> Fumarate + Pyruvate. 3-Fumarylpyruvate + H2O <=> Fumarate + Pyruvate (R01085, EC 3.7.1.20). Catalysed by fumarylpyruvate hydrolase: BTRA_4284.
* 4-Hydroxybenzoate <=> Phenol. 4-Hydroxybenzoate <=> Phenol + CO2 (R01238, EC 4.1.1.61). Catalysed by flavin prenyltransferase: BTRA_964.
* 3,4-Dihydroxybenzoate <=> 3-Carboxy-cis,cis-muconate. 3,4-Dihydroxybenzoate + Oxygen <=> 3-Carboxy-cis,cis-muconate (R01631, EC 1.13.11.3). Catalysed by protocatechuate 3,4-dioxygenase, alpha subunit: pcaG (BTRA_4511); protocatechuate 3,4-dioxygenase, beta subunit: pcaH (BTRA_4510).
* Formate <=> CO2. Formate + NAD+ <=> H+ + CO2 + NADH (R00519, EC 1.17.1.9). Catalysed by formate dehydrogenase major subunit: BTRA_1528, BTRA_3493, BTRA_3494; formate dehydrogenase iron-sulfur subunit: BTRA_1529, fdxH (BTRA_3495); formate dehydrogenase subunit delta: BTRA_1527.
* 4-Hydroxybenzoate <=> 3,4-Dihydroxybenzoate. 4-Hydroxybenzoate + Oxygen + NADPH + H+ <=> 3,4-Dihydroxybenzoate + NADP+ + H2O (R01298, EC 1.14.13.2). Catalysed by p-hydroxybenzoate 3-monooxygenase: pobA (BTRA_5096).
* Benzoate <=> (1R,6S)-1,6-Dihydroxycyclohexa-2,4-diene-1-carboxylate. Benzoate + NADPH + H+ + Oxygen <=> (1R,6S)-1,6-Dihydroxycyclohexa-2,4-diene-1-carboxylate + NADP+ (R05622, EC 1.14.12.10). Catalysed by benzoate/toluate 1,2-dioxygenase subunit alpha: benA; benzoate/toluate 1,2-dioxygenase subunit beta: benB; benzoate/toluate 1,2-dioxygenase reductase component: benC.
* Formaldehyde <=> Formate. Formaldehyde + NAD+ + H2O <=> Formate + NADH + H+ (R00604, EC 1.2.1.46). Catalysed by glutathione-independent formaldehyde dehydrogenase: fdhA (BTRA_3814).
* S-(Hydroxymethyl)glutathione <=> S-Formylglutathione. S-(Hydroxymethyl)glutathione + NAD+ <=> S-Formylglutathione + NADH + H+ (R06983, EC 1.1.1.284). Catalysed by S-(hydroxymethyl)glutathione dehydrogenase / alcohol dehydrogenase: BTRA_3330.
* S-Formylglutathione <=> Formate. S-Formylglutathione + H2O <=> Formate + Glutathione (R00527, EC 3.1.2.12). Catalysed by S-formylglutathione hydrolase: fghA (BTRA_3329).
* 3-Hydroxybenzaldehyde <=> 3-Hydroxybenzoate. 3-Hydroxybenzaldehyde + NAD+ + H2O <=> 3-Hydroxybenzoate + NADH + H+ (R07667, EC 1.2.1.28). Catalysed by benzaldehyde dehydrogenase (NAD): BTRA_3310.
* 4-Hydroxybenzaldehyde <=> 4-Hydroxybenzoate. 4-Hydroxybenzaldehyde + NAD+ + H2O <=> 4-Hydroxybenzoate + NADH + H+ (R01293, EC 1.2.1.28). Catalysed by benzaldehyde dehydrogenase (NAD): BTRA_3310.
* D-Gluconic acid <=> 6-Phospho-D-gluconate. ATP + D-Gluconic acid <=> ADP + 6-Phospho-D-gluconate (R01737, EC 2.7.1.12). Catalysed by gluconokinase: BTRA_1121, BTRA_5408.
* D-Gluconic acid <=> 2-Keto-D-gluconic acid. D-Gluconic acid + NADP+ <=> 2-Keto-D-gluconic acid + NADPH + H+ (R01739, EC 1.1.1.215). Catalysed by glyoxylate/hydroxypyruvate/2-ketogluconate reductase: BTRA_1617, ghrB.
* L-Aspartate 4-semialdehyde <=> (2S,4S)-4-Hydroxy-2,3,4,5-tetrahydrodipicolinate. L-Aspartate 4-semialdehyde + Pyruvate <=> (2S,4S)-4-Hydroxy-2,3,4,5-tetrahydrodipicolinate + H2O (R10147, EC 4.3.3.7). Catalysed by 4-hydroxy-tetrahydrodipicolinate synthase: dapA (BTRA_1831), dapA (BTRA_256), BTRA_3214.
* 2-Oxohept-3-enedioate <=> 2,4-Dihydroxyhept-2-enedioate. 2-Oxohept-3-enedioate + H2O <=> 2,4-Dihydroxyhept-2-enedioate (R04132, EC 4.2.1.-). Catalysed by 2-oxo-hept-3-ene-1,7-dioate hydratase: hpaH (BTRA_3950).
* Pimeloyl-CoA <=> 6-Carboxyhex-2-enoyl-CoA. Pimeloyl-CoA + NAD+ <=> 6-Carboxyhex-2-enoyl-CoA + NADH + H+ (R05311, EC 1.3.1.62). Catalysed by pimeloyl-CoA dehydrogenase large subunit: BTRA_2925; pimeloyl-CoA dehydrogenase small subunit: BTRA_185, BTRA_2924.
* 3-Hydroxypimeloyl-CoA <=> 3-Oxopimeloyl-CoA. 3-Hydroxypimeloyl-CoA + NAD+ <=> 3-Oxopimeloyl-CoA + NADH + H+ (R05305, EC 1.1.1.35). Catalysed by 3-hydroxyacyl-CoA dehydrogenase / enoyl-CoA hydratase / 3-hydroxybutyryl-CoA epimerase: BTRA_481; 3-hydroxyacyl-CoA dehydrogenase: BTRA_12, BTRA_187, BTRA_2103.
* 3-Oxopimeloyl-CoA <=> Glutaryl-CoA. 3-Oxopimeloyl-CoA + CoA <=> Glutaryl-CoA + Acetyl-CoA (R05586, EC 2.3.1.16). Catalysed by acetyl-CoA acyltransferase: BTRA_2105, BTRA_11.
* Xanthine <=> Urate. Xanthine + NAD+ + H2O <=> Urate + NADH + H+ (R02103, EC 1.17.1.4). Catalysed by xanthine dehydrogenase small subunit: xdhA (BTRA_1309); xanthine dehydrogenase large subunit: xdhB (BTRA_1310).
* 5-Hydroxyisourate <=> 5-Hydroxy-2-oxo-4-ureido-2,5-dihydro-1H-imidazole-5-carboxylate. 5-Hydroxyisourate + H2O <=> 5-Hydroxy-2-oxo-4-ureido-2,5-dihydro-1H-imidazole-5-carboxylate (R06601, EC 3.5.2.17). Catalysed by 5-hydroxyisourate hydrolase: uraH (BTRA_2037).
* (S)-Allantoin <=> Allantoate. (S)-Allantoin + H2O <=> Allantoate (R02425, EC 3.5.2.5). Catalysed by allantoinase: BTRA_2031.
* Allantoate <=> (S)-Ureidoglycolate + Urea. Allantoate + H2O <=> (S)-Ureidoglycolate + Urea (R02422, EC 3.5.3.4). Catalysed by allantoicase: alc (BTRA_1105), alc (BTRA_2033).
* Urea <=> HCO3- + Ammonia. Urea + 2 H2O <=> HCO3- + 2 Ammonia (R13420, EC 3.5.1.5). Catalysed by urease subunit alpha: ureC (BTRA_1378); urease subunit beta: ureB (BTRA_1379); urease subunit gamma: ureA (BTRA_1380).
* Ammonia <=> L-Glutamine. ATP + L-Glutamate + Ammonia <=> ADP + Orthophosphate + L-Glutamine (R00253, EC 6.3.1.2). Catalysed by glutamine synthetase: BTRA_1746, glnA (BTRA_1769), BTRA_4619.
* (S)-Allantoin <=> (R)(-)-Allantoin (R03925, EC 5.1.99.3). Catalysed by allantoin racemase: BTRA_2030.
* Acrylic acid <=> Acrylamide. Acrylic acid + Ammonia <=> Acrylamide + H2O (R05551, EC 3.5.1.4). Catalysed by amidase: BTRA_2971, BTRA_3505, BTRA_4189, BTRA_4198, BTRA_5007, BTRA_5377, BTRA_712.
* O-Succinyl-L-homoserine + Hydrogen sulfide <=> L-Homocysteine + Succinate (R01288, EC 2.5.1.-). Catalysed by O-succinylhomoserine sulfhydrylase: metZ (BTRA_3475).
* Hydrogen sulfide <=> Polysulfide. n Hydrogen sulfide + n Quinone <=> Polysulfide + n Hydroquinone (R10152, EC 1.8.5.4). Catalysed by sulfide:quinone oxidoreductase: BTRA_2239, BTRA_2550, sqr (BTRA_5107).
* 3-Oxoadipate <=> 3-Oxoadipyl-CoA. Succinyl-CoA + 3-Oxoadipate <=> Succinate + 3-Oxoadipyl-CoA (R02990, EC 2.8.3.6). Catalysed by 3-oxoadipate CoA-transferase, alpha subunit: pcaI (BTRA_5097); 3-oxoadipate CoA-transferase, beta subunit: pcaJ (BTRA_5098).
* Anthranilate <=> Anthraniloyl-CoA. ATP + Anthranilate + CoA <=> AMP + Diphosphate + Anthraniloyl-CoA (R00982, EC 6.2.1.32). Catalysed by 2-aminobenzoate-CoA ligase: BTRA_4608.
* Thiosulfate <=> Sulfite. Thiosulfate + Cyanide ion <=> Sulfite + Thiocyanate (R01931, EC 2.8.1.1). Catalysed by thiosulfate/3-mercaptopyruvate sulfurtransferase: BTRA_5666.
* Carbamoyl phosphate <=> Ammonia + CO2. ATP + Ammonia + HCO3- <=> ADP + Carbamoyl phosphate + H2O (R00150, EC 2.7.2.2). Catalysed by carbamate kinase: arcC (BTRA_2344).
* D-Glucose 1-phosphate <=> UDP-glucose. UTP + D-Glucose 1-phosphate <=> Diphosphate + UDP-glucose (R00289, EC 2.7.7.9). Catalysed by UTP--glucose-1-phosphate uridylyltransferase: galU (BTRA_1262), galU (BTRA_2583), galU (BTRA_3485).
* UDP-glucose <=> UDP-glucuronate. UDP-glucose + H2O + 2 NAD+ <=> UDP-glucuronate + 2 NADH + 2 H+ (R00286, EC 1.1.1.22). Catalysed by UDPglucose 6-dehydrogenase: BTRA_1560, BTRA_5598.
* O-Phospho-L-serine <=> L-Serine. O-Phospho-L-serine + H2O <=> L-Serine + Orthophosphate (R00582, EC 3.1.3.3). Catalysed by phosphoserine phosphatase: serB (BTRA_2222), BTRA_5202.
* (R)-Lactate <=> Pyruvate. (R)-Lactate + NAD+ <=> Pyruvate + NADH + H+ (R00704, EC 1.1.1.28). Catalysed by D-lactate dehydrogenase: BTRA_1303.
* Ethanol <=> Acetaldehyde. Ethanol + NADP+ <=> Acetaldehyde + NADPH + H+ (R00746, EC 1.1.1.2). Catalysed by alcohol dehydrogenase (NADP+): BTRA_423.
* Ethanol <=> Acetaldehyde. Ethanol + NAD+ <=> Acetaldehyde + NADH + H+ (R00754, EC 1.1.1.1). Catalysed by S-(hydroxymethyl)glutathione dehydrogenase / alcohol dehydrogenase: BTRA_3330; alcohol dehydrogenase, propanol-preferring: BTRA_5481, BTRA_5511; alcohol dehydrogenase: BTRA_2295.
* D-Fructose 1-phosphate <=> Glycerone phosphate. D-Fructose 1-phosphate <=> Glycerone phosphate + D-Glyceraldehyde (R02568, EC 4.1.2.13). Catalysed by fructose-bisphosphate aldolase, class II: fba.
* D-Glucose 1-phosphate <=> alpha-D-Glucose. D-Glucose 1-phosphate + H2O <=> alpha-D-Glucose + Orthophosphate (R00947, EC 3.1.3.10). Catalysed by glucose-1-phosphatase: BTRA_3771.
* alpha-D-Glucose <=> beta-D-Glucose (R01602, EC 5.1.3.3). Catalysed by aldose 1-epimerase: BTRA_1086, BTRA_2296.
* beta-D-Glucose <=> beta-D-Glucose 6-phosphate. ATP + beta-D-Glucose <=> ADP + beta-D-Glucose 6-phosphate (R01600, EC 2.7.1.2). Catalysed by glucokinase: glk (BTRA_1451).
* alpha-D-Glucose <=> alpha-D-Glucose 6-phosphate. ATP + alpha-D-Glucose <=> ADP + alpha-D-Glucose 6-phosphate (R01786, EC 2.7.1.2). Catalysed by glucokinase: glk.
* D-Glucose 1-phosphate <=> alpha-D-Glucose 6-phosphate (R00959, EC 5.4.2.2). Catalysed by phosphomannomutase / phosphoglucomutase: BTRA_1371.
* Butanal <=> Butanoyl-CoA. Butanal + CoA + NAD+ <=> Butanoyl-CoA + NADH + H+ (R01172, EC 1.2.1.10). Catalysed by acetaldehyde dehydrogenase: BTRA_5625.
